Purine catabolism in Escherichia coli O104 H4 str 11 03439
Subsystem of AGORA2 Escherichia coli O104 H4 str 11 03439, a genome-scale metabolic model of Escherichia coli O104 H4 str 11 03439, version 2.01. It holds 17 reactions and 25 genes.

1. 5aizc decarboxylase (5AIZCDC), EC 4.1.1.21
   5-amino-1-(5-phospho-D-ribosyl)imidazole-4-carboxylate + H+ → 5-amino-1-(5-phospho-D-ribosyl)imidazole + CO2  (cytosol)
   Genes: (BAE62_RS12710 and BAE62_RS12705) or BAE62_RS12705 or BAE62_RS12710

2. 5-Hydroxyisourate amidohydrolase (5HISAH)
   5-Hydroxyisourate + H2O ⇌ 5-Hydroxy-2-oxo-4-ureido-2,5-dihydro-1H-imidazole-5-carboxylate + H+  (cytosol)
   Genes: BAE62_RS06630 or WP_000126556.1

3. Adenosine Deaminase (ADA), EC 3.5.4.4
   Adenosine + H2O + H+ → Inosine + Ammonium  (cytosol)
   Genes: WP_000567490.1 or BAE62_RS16725

4. Purine-Nucleoside Phosphorylase (Inosine) (PUNP5), EC 2.4.2.1, 2.4.2.15
   Inosine + phosphate ⇌ Hypoxanthine + alpha-D-Ribose 1-phosphate  (cytosol)
   Genes: BAE62_RS09865 or BAE62_RS24525 or (WP_000084573.1 or WP_000224877.1)

5. Purine-Nucleoside Phosphorylase (Deoxyinosine) (PUNP6), EC 2.4.2.1, 2.4.2.4
   Deoxyinosine + phosphate ⇌ 2-Deoxy-D-ribose 1-phosphate + Hypoxanthine  (cytosol)
   Genes: BAE62_RS09865 or BAE62_RS24525 or (WP_000224877.1 or WP_000084573.1)

6. Purine-Nucleoside Phosphorylase (Deoxyadenosine) (PUNP2), EC 2.4.2.1
   2-deoxyadenosine + phosphate ⇌ 2-Deoxy-D-ribose 1-phosphate + Adenine  (cytosol)
   Genes: BAE62_RS09865 or BAE62_RS24525 or (WP_000084573.1 or WP_000224877.1)

7. Purine-Nucleoside Phosphorylase (Deoxyguanosine) (PUNP4), EC 2.4.2.1, 2.4.2.4
   Deoxyguanosine + phosphate ⇌ 2-Deoxy-D-ribose 1-phosphate + Guanine  (cytosol)
   Genes: BAE62_RS09865 or BAE62_RS24525 or (WP_000084573.1 or WP_000224877.1)

8. Guanine Deaminase (GUAD), EC 3.5.4.3
   Guanine + H2O + H+ → Ammonium + Xanthine  (cytosol)
   Genes: (BAE62_RS26935 or WP_001295158.1) or (WP_000567490.1 or BAE62_RS16725)

9. Xanthine phosphoribosyltransferase, reversible (XPPTr), EC 2.4.2.22, 2.4.2.8
   Diphosphate + Xanthosine 5-phosphate ⇌ 5-Phospho-alpha-D-ribose 1-diphosphate + Xanthine  (cytosol)
   Genes: BAE62_RS10595 or BAE62_RS11295 or WP_001291990.1

10. Xanthine:NAD+ Oxidoreductase (r0502), EC 1.17.1.4
   H2O + NAD+ + Xanthine → H+ + NADH + Urate  (cytosol)
   Genes: BAE62_RS11515 or (BAE62_RS26850 and BAE62_RS26855 and BAE62_RS26860)

11. Purine-Nucleoside Phosphorylase (Guanosine) (PUNP3), EC 2.4.2.1, 2.4.2.15
   Guanosine + phosphate ⇌ Guanine + alpha-D-Ribose 1-phosphate  (cytosol)
   Genes: BAE62_RS09865 or BAE62_RS24525 or (WP_000084573.1 or WP_000224877.1)

12. Purine nucleoside:orthophosphate ribosyltransferase (PNSDOPRT)
   Nebularine + phosphate ⇌ Purine + alpha-D-Ribose 1-phosphate  (cytosol)
   Genes: WP_000084573.1 or WP_000224877.1

13. adenosine hydrolase (ADNUC), EC 3.2.2.8
   Adenosine + H2O → Adenine + D-ribose  (cytosol)
   Genes: BAE62_RS10110 or BAE62_RS23210

14. allantoinase (ALLTN), EC 3.5.2.5
   Allantoin + H2O → allantoate + H+  (cytosol)
   Genes: BAE62_RS12655

15. 5-Nucleotidase (IMP) (NTD11), EC 3.1.3.5, 3.1.3.99
   H2O + IMP → Inosine + phosphate  (cytosol)
   Genes: BAE62_RS12505

16. ureidoglycolate dehydrogenase (URDGLYCD), EC 1.1.1.154
   NAD+ + (-)-Ureidoglycolate → H+ + NADH + Oxalureate  (cytosol)
   Genes: (WP_000703879.1 or BAE62_RS12680) or (WP_000703879.1 or BAE62_RS12680)

17. (S)-urdglyc[c]:nad[c]P+ oxidoreductase (URDGLYCR), EC 1.1.1.154
   NADP+ + (-)-Ureidoglycolate ⇌ H+ + NADPH + Oxalureate  (cytosol)
   Genes: (BAE62_RS12680 or WP_000703879.1) or (WP_000703879.1 or BAE62_RS12680)

Genes: BAE62_RS12710, BAE62_RS12705, BAE62_RS06630, WP_000126556.1, WP_000567490.1, BAE62_RS16725, BAE62_RS10110, BAE62_RS23210, BAE62_RS12655, BAE62_RS26935, WP_001295158.1, BAE62_RS12505, WP_000084573.1, WP_000224877.1, BAE62_RS09865, BAE62_RS24525, WP_000703879.1, BAE62_RS12680, BAE62_RS10595, BAE62_RS11295, WP_001291990.1, BAE62_RS11515, BAE62_RS26850, BAE62_RS26855, BAE62_RS26860